One subsystem of AGORA2 Escherichia coli P0305260 11, a genome-scale metabolic model of Escherichia coli P0305260 11, version 2.01: 127 reactions and 9 genes.

reaction | equation | compartment | EC | gene rule | PMID
2-methylpropionyl-ACPmalonyl-[acyl-carrier-protein] C-acyltransferase (decarboxylating) | 2-methylpropionyl-ACP,isobutyryl-ACP + H+ + Malonyl-[acyl-carrier protein] -> 4-methyl-3-oxo-pentanoyl-ACP + acyl carrier protein + CO2 | cytosol | 2.3.1.41 | ECP030526011_RS06090 and ECP030526011_RS06070 | -
4-methyl-3-oxo-pentanoyl-ACPNADP+ oxidoreductase | 4-methyl-3-oxo-pentanoyl-ACP + H+ + NADPH <-> 4-methyl-3-hydroxy-pentanoyl-ACP + NADP+ | cytosol | 1.1.1.100 | ECP030526011_RS06080 or ECP030526011_RS22650 | -
3-methylbutanoyl-ACPmalonyl-[acyl-carrier-protein] C-acyltransferase (decarboxylating) | 3-methylbutanoyl-ACP,isovaleryl-ACP + H+ + Malonyl-[acyl-carrier protein] -> 5-methyl-3-oxo-hexanoyl-ACP + acyl carrier protein + CO2 | cytosol | 2.3.1.41 | ECP030526011_RS06070 and ECP030526011_RS06090 | -
5-methyl-3-oxo-hexanoyl-ACPNADP+ oxidoreductase | 5-methyl-3-oxo-hexanoyl-ACP + H+ + NADPH <-> 5-methyl-3-hydroxy-hexanoyl-ACP + NADP+ | cytosol | 1.1.1.100 | ECP030526011_RS22650 or ECP030526011_RS06080 | -
5-methyl-3-hydroxy-hexanoyl-ACP hydro-lyase | 5-methyl-3-hydroxy-hexanoyl-ACP -> 5-methyl-trans-hex-2-enoyl-ACP + H2O | cytosol | 4.2.1.59 | - | -
5-methyl-trans-hex-2-enoyl-ACPNAD+ oxidoreductase (A-specific) | 5-methyl-trans-hex-2-enoyl-ACP + H+ + NADH -> 5-methyl-hexanoyl-ACP + NAD+ | cytosol | 1.3.1.9 | ECP030526011_RS07340 | -
5-methyl-hexanoyl-ACPmalonyl-[acyl-carrier-protein] C-acyltransferase (decarboxylating) | 5-methyl-hexanoyl-ACP + H+ + Malonyl-[acyl-carrier protein] -> 7-methyl-3-oxo-octanoyl-ACP + acyl carrier protein + CO2 | cytosol | 2.3.1.41 | ECP030526011_RS06090 and ECP030526011_RS06070 | -
7-methyl-3-oxo-octanoyl-ACPNADP+ oxidoreductase | 7-methyl-3-oxo-octanoyl-ACP + H+ + NADPH <-> 7-methyl-3-hydroxy-octanoyl-ACP + NADP+ | cytosol | 1.1.1.100 | ECP030526011_RS22650 or ECP030526011_RS06080 | -
7-methyl-3-hydroxy-octanoyl-ACP hydro-lyase | 7-methyl-3-hydroxy-octanoyl-ACP -> 7-methyl-trans-oct-2-enoyl-ACP + H2O | cytosol | 4.2.1.59 | - | -
7-methyl-trans-oct-2-enoyl-ACPNAD+ oxidoreductase (A-specific) | 7-methyl-trans-oct-2-enoyl-ACP + H+ + NADH -> 7-methyl-octanoyl-ACP + NAD+ | cytosol | 1.3.1.9 | ECP030526011_RS07340 | -
7-methyl-octanoyl-ACPmalonyl-[acyl-carrier-protein] C-acyltransferase (decarboxylating) | 7-methyl-octanoyl-ACP + H+ + Malonyl-[acyl-carrier protein] -> 9-methyl-3-oxo-decanoyl-ACP + acyl carrier protein + CO2 | cytosol | 2.3.1.41 | ECP030526011_RS06070 and ECP030526011_RS06090 | -
9-methyl-3-oxo-decanoyl-ACPNADP+ oxidoreductase | 9-methyl-3-oxo-decanoyl-ACP + H+ + NADPH <-> 9-methyl-3-hydroxy-decanoyl-ACP + NADP+ | cytosol | 1.1.1.100 | ECP030526011_RS22650 or ECP030526011_RS06080 | -
9-methyl-3-hydroxy-decanoyl-ACP hydro-lyase | 9-methyl-3-hydroxy-decanoyl-ACP -> 9-methyl-trans-dec-2-enoyl-ACP + H2O | cytosol | 4.2.1.59 | - | -
9-methyl-trans-dec-2-enoyl-ACPNAD+ oxidoreductase (A-specific) | 9-methyl-trans-dec-2-enoyl-ACP + H+ + NADH -> 9-methyl-decanoyl-ACP + NAD+ | cytosol | 1.3.1.9 | ECP030526011_RS07340 | -
9-methyl-decanoyl-ACPmalonyl-[acyl-carrier-protein] C-acyltransferase (decarboxylating) | 9-methyl-decanoyl-ACP + H+ + Malonyl-[acyl-carrier protein] -> 11-methyl-3-oxo-dodecanoyl-ACP + acyl carrier protein + CO2 | cytosol | 2.3.1.41 | ECP030526011_RS06070 and ECP030526011_RS06090 | -
11-methyl-3-oxo-dodecanoyl-ACPNADP+ oxidoreductase | 11-methyl-3-oxo-dodecanoyl-ACP + H+ + NADPH <-> 11-methyl-3-hydroxy-dodecanoyl-ACP + NADP+ | cytosol | 1.1.1.100 | ECP030526011_RS22650 or ECP030526011_RS06080 | -
11-methyl-3-hydroxy-dodecanoyl-ACP hydro-lyase | 11-methyl-3-hydroxy-dodecanoyl-ACP -> 11-methyl-trans-dodec-2-enoyl-ACP + H2O | cytosol | 4.2.1.59 | - | -
11-methyl-trans-dodec-2-enoyl-ACPNAD+ oxidoreductase (A-specific) | 11-methyl-trans-dodec-2-enoyl-ACP + H+ + NADH -> 11-methyl-dodecanoyl-ACP + NAD+ | cytosol | 1.3.1.9 | ECP030526011_RS07340 | -
11-methyl-dodecanoyl-ACPmalonyl-[acyl-carrier-protein] C-acyltransferase (decarboxylating) | 11-methyl-dodecanoyl-ACP + H+ + Malonyl-[acyl-carrier protein] -> 13-methyl-3-oxo-tetra-decanoyl-ACP + acyl carrier protein + CO2 | cytosol | 2.3.1.41 | ECP030526011_RS06070 and ECP030526011_RS06090 | -
13-methyl-3-oxo-tetra-decanoyl-ACPNADP+ oxidoreductase | 13-methyl-3-oxo-tetra-decanoyl-ACP + H+ + NADPH <-> 13-methyl-3-hydroxy-tetra-decanoyl-ACP + NADP+ | cytosol | 1.1.1.100 | ECP030526011_RS22650 or ECP030526011_RS06080 | -
13-methyl-3-hydroxy-tetra-decanoyl-ACP hydro-lyase | 13-methyl-3-hydroxy-tetra-decanoyl-ACP -> 13-methyl-trans-tetra-dec-2-enoyl-ACP + H2O | cytosol | 4.2.1.59 | - | -
13-methyl-trans-tetra-dec-2-enoyl-ACPNAD+ oxidoreductase (A-specific) | 13-methyl-trans-tetra-dec-2-enoyl-ACP + H+ + NADH -> 13-methyl-tetra-decanoyl-ACP + NAD+ | cytosol | 1.3.1.9 | ECP030526011_RS07340 | -
13-methyl-tetra-decanoyl-ACPmalonyl-[acyl-carrier-protein] C-acyltransferase (decarboxylating) | 13-methyl-tetra-decanoyl-ACP + H+ + Malonyl-[acyl-carrier protein] -> 15-methyl-3-oxo-hexa-decanoyl-ACP + acyl carrier protein + CO2 | cytosol | 2.3.1.41 | ECP030526011_RS06090 and ECP030526011_RS06070 | -
15-methyl-3-oxo-hexa-decanoyl-ACPNADP+ oxidoreductase | 15-methyl-3-oxo-hexa-decanoyl-ACP + H+ + NADPH <-> 15-methyl-3-hydroxy-hexa-decanoyl-ACP + NADP+ | cytosol | 1.1.1.100 | ECP030526011_RS06080 or ECP030526011_RS22650 | -
15-methyl-3-hydroxy-hexa-decanoyl-ACP hydro-lyase | 15-methyl-3-hydroxy-hexa-decanoyl-ACP -> 15-methyl-trans-hexa-dec-2-enoyl-ACP + H2O | cytosol | 4.2.1.59 | - | -
15-methyl-trans-hexa-dec-2-enoyl-ACPNAD+ oxidoreductase (A-specific) | 15-methyl-trans-hexa-dec-2-enoyl-ACP + H+ + NADH -> 15-methyl-hexa-decanoyl-ACP + NAD+ | cytosol | 1.3.1.9 | ECP030526011_RS07340 | -
4-methyl-3-oxo-hexanoyl-ACPmalonyl-[acyl-carrier-protein] C-acyltransferase (decarboxylating) | 2-methylbutanoyl-ACP,2-methylbutyryl-ACP + H+ + Malonyl-[acyl-carrier protein] -> 4-methyl-3-oxo-hexanoyl-ACP + acyl carrier protein + CO2 | cytosol | 2.3.1.41 | ECP030526011_RS06090 and ECP030526011_RS06070 | -
4-methyl-3-oxo-hexanoyl-ACPNADP+ oxidoreductase | 4-methyl-3-oxo-hexanoyl-ACP + H+ + NADPH <-> 4-methyl-3-hydroxy-hexanoyl-ACP + NADP+ | cytosol | 1.1.1.100 | ECP030526011_RS22650 or ECP030526011_RS06080 | -
4-methyl-3-hydroxy-hexanoyl-ACP hydro-lyase | 4-methyl-3-hydroxy-hexanoyl-ACP -> 4-methyl-trans-hex-2-enoyl-ACP + H2O | cytosol | 4.2.1.59 | - | -
4-methyl-trans-hex-2-enoyl-ACPNAD+ oxidoreductase (A-specific) | 4-methyl-trans-hex-2-enoyl-ACP + H+ + NADH -> 4-methyl-hexanoyl-ACP + NAD+ | cytosol | 1.3.1.9 | ECP030526011_RS07340 | -
4-methyl-hexanoyl-ACPmalonyl-[acyl-carrier-protein] C-acyltransferase (decarboxylating) | 4-methyl-hexanoyl-ACP + H+ + Malonyl-[acyl-carrier protein] -> 6-methyl-3-oxo-octanoyl-ACP + acyl carrier protein + CO2 | cytosol | 2.3.1.41 | ECP030526011_RS06090 and ECP030526011_RS06070 | -
6-methyl-3-oxo-octanoyl-ACPNADP+ oxidoreductase | 6-methyl-3-oxo-octanoyl-ACP + H+ + NADPH <-> 6-methyl-3-hydroxy-octanoyl-ACP + NADP+ | cytosol | 1.1.1.100 | ECP030526011_RS06080 or ECP030526011_RS22650 | -
6-methyl-3-hydroxy-octanoyl-ACP hydro-lyase | 6-methyl-3-hydroxy-octanoyl-ACP -> 6-methyl-trans-oct-2-enoyl-ACP + H2O | cytosol | 4.2.1.59 | - | -
6-methyl-trans-oct-2-enoyl-ACPNAD+ oxidoreductase (A-specific) | 6-methyl-trans-oct-2-enoyl-ACP + H+ + NADH -> 6-methyl-octanoyl-ACP + NAD+ | cytosol | 1.3.1.9 | ECP030526011_RS07340 | -
6-methyl-octanoyl-ACPmalonyl-[acyl-carrier-protein] C-acyltransferase (decarboxylating) | 6-methyl-octanoyl-ACP + H+ + Malonyl-[acyl-carrier protein] -> 8-methyl-3-oxo-decanoyl-ACP + acyl carrier protein + CO2 | cytosol | 2.3.1.41 | ECP030526011_RS06090 and ECP030526011_RS06070 | -
8-methyl-3-oxo-decanoyl-ACPNADP+ oxidoreductase | 8-methyl-3-oxo-decanoyl-ACP + H+ + NADPH <-> 8-methyl-3-hydroxy-decanoyl-ACP + NADP+ | cytosol | 1.1.1.100 | ECP030526011_RS22650 or ECP030526011_RS06080 | -
8-methyl-3-hydroxy-decanoyl-ACP hydro-lyase | 8-methyl-3-hydroxy-decanoyl-ACP -> 8-methyl-trans-dec-2-enoyl-ACP + H2O | cytosol | 4.2.1.59 | - | -
8-methyl-trans-dec-2-enoyl-ACPNAD+ oxidoreductase (A-specific) | 8-methyl-trans-dec-2-enoyl-ACP + H+ + NADH -> 8-methyl-decanoyl-ACP + NAD+ | cytosol | 1.3.1.9 | ECP030526011_RS07340 | -
8-methyl-decanoyl-ACPmalonyl-[acyl-carrier-protein] C-acyltransferase (decarboxylating) | 8-methyl-decanoyl-ACP + H+ + Malonyl-[acyl-carrier protein] -> 10-methyl-3-oxo-dodecanoyl-ACP + acyl carrier protein + CO2 | cytosol | 2.3.1.41 | ECP030526011_RS06090 and ECP030526011_RS06070 | -
10-methyl-3-oxo-dodecanoyl-ACPNADP+ oxidoreductase | 10-methyl-3-oxo-dodecanoyl-ACP + H+ + NADPH <-> 10-methyl-3-hydroxy-dodecanoyl-ACP + NADP+ | cytosol | 1.1.1.100 | ECP030526011_RS22650 or ECP030526011_RS06080 | -
10-methyl-3-hydroxy-dodecanoyl-ACP hydro-lyase | 10-methyl-3-hydroxy-dodecanoyl-ACP -> 10-methyl-trans-dodec-2-enoyl-ACP + H2O | cytosol | 4.2.1.59 | - | -
10-methyl-trans-dodec-2-enoyl-ACPNAD+ oxidoreductase (A-specific) | 10-methyl-trans-dodec-2-enoyl-ACP + H+ + NADH -> 10-methyl-dodecanoyl-ACP + NAD+ | cytosol | 1.3.1.9 | ECP030526011_RS07340 | -
10-methyl-dodecanoyl-ACPmalonyl-[acyl-carrier-protein] C-acyltransferase (decarboxylating) | 10-methyl-dodecanoyl-ACP + H+ + Malonyl-[acyl-carrier protein] -> 12-methyl-3-oxo-tetra-decanoyl-ACP + acyl carrier protein + CO2 | cytosol | 2.3.1.41 | ECP030526011_RS06090 and ECP030526011_RS06070 | -
12-methyl-3-oxo-tetra-decanoyl-ACPNADP+ oxidoreductase | 12-methyl-3-oxo-tetra-decanoyl-ACP + H+ + NADPH <-> 12-methyl-3-hydroxy-tetra-decanoyl-ACP + NADP+ | cytosol | 1.1.1.100 | ECP030526011_RS22650 or ECP030526011_RS06080 | -
12-methyl-3-hydroxy-tetra-decanoyl-ACP hydro-lyase | 12-methyl-3-hydroxy-tetra-decanoyl-ACP -> 12-methyl-trans-tetra-dec-2-enoyl-ACP + H2O | cytosol | 4.2.1.59 | - | -
12-methyl-trans-tetra-dec-2-enoyl-ACPNAD+ oxidoreductase (A-specific) | 12-methyl-trans-tetra-dec-2-enoyl-ACP + H+ + NADH -> 12-methyl-tetra-decanoyl-ACP + NAD+ | cytosol | 1.3.1.9 | ECP030526011_RS07340 | -
12-methyl-tetra-decanoyl-ACPmalonyl-[acyl-carrier-protein] C-acyltransferase (decarboxylating) | 12-methyl-tetra-decanoyl-ACP + H+ + Malonyl-[acyl-carrier protein] -> 14-methyl-3-oxo-hexa-decanoyl-ACP + acyl carrier protein + CO2 | cytosol | 2.3.1.41 | ECP030526011_RS06070 and ECP030526011_RS06090 | -
14-methyl-3-oxo-hexa-decanoyl-ACPNADP+ oxidoreductase | 14-methyl-3-oxo-hexa-decanoyl-ACP + H+ + NADPH <-> 14-methyl-3-hydroxy-hexa-decanoyl-ACP + NADP+ | cytosol | 1.1.1.100 | ECP030526011_RS22650 or ECP030526011_RS06080 | -
14-methyl-3-hydroxy-hexa-decanoyl-ACP hydro-lyase | 14-methyl-3-hydroxy-hexa-decanoyl-ACP -> 14-methyl-trans-hexa-dec-2-enoyl-ACP + H2O | cytosol | 4.2.1.59 | - | -
14-methyl-trans-hexa-dec-2-enoyl-ACPNAD+ oxidoreductase (A-specific) | 14-methyl-trans-hexa-dec-2-enoyl-ACP + H+ + NADH -> 14-methyl-hexa-decanoyl-ACP + NAD+ | cytosol | 1.3.1.9 | ECP030526011_RS07340 | -
10-methyl-trans-undec-2-enoyl-ACPNAD+ oxidoreductase (A-specific) | 10-methyl-trans-undec-2-enoyl-ACP + H+ + NADH -> 10-methyl-undecanoyl-ACP + NAD+ | cytosol | 1.3.1.9 | ECP030526011_RS07340 | -
10-methyl-undecanoyl-ACPmalonyl-[acyl-carrier-protein] C-acyltransferase (decarboxylating) | 10-methyl-undecanoyl-ACP + H+ + Malonyl-[acyl-carrier protein] -> 12-methyl-3-oxo-tridecanoyl-ACP + acyl carrier protein + CO2 | cytosol | 2.3.1.41 | ECP030526011_RS06090 and ECP030526011_RS06070 | -
12-methyl-3-oxo-tridecanoyl-ACPNADP+ oxidoreductase | 12-methyl-3-oxo-tridecanoyl-ACP + H+ + NADPH <-> 12-methyl-3-hydroxy-tridecanoyl-ACP + NADP+ | cytosol | 1.1.1.100 | ECP030526011_RS22650 or ECP030526011_RS06080 | -
12-methyl-trans-tridec-2-enoyl-ACPNAD+ oxidoreductase (A-specific) | 12-methyl-trans-tridec-2-enoyl-ACP + H+ + NADH -> 12-methyl-tridecanoyl-ACP + NAD+ | cytosol | 1.3.1.9 | ECP030526011_RS07340 | -
12-methyl-tridecanoyl-ACPmalonyl-[acyl-carrier-protein] C-acyltransferase (decarboxylating) | 12-methyl-tridecanoyl-ACP + H+ + Malonyl-[acyl-carrier protein] -> 14-methyl-3-oxo-pentadecanoyl-ACP + acyl carrier protein + CO2 | cytosol | 2.3.1.41 | ECP030526011_RS06090 and ECP030526011_RS06070 | -
14-methyl-3-oxo-pentadecanoyl-ACPNADP+ oxidoreductase | 14-methyl-3-oxo-pentadecanoyl-ACP + H+ + NADPH <-> 14-methyl-3-hydroxy-pentadecanoyl-ACP + NADP+ | cytosol | 1.1.1.100 | ECP030526011_RS06080 or ECP030526011_RS22650 | -
14-methyl-trans-pentadec-2-enoyl-ACPNAD+ oxidoreductase (A-specific) | 14-methyl-trans-pentadec-2-enoyl-ACP + H+ + NADH -> 14-methyl-pentadecanoyl-ACP + NAD+ | cytosol | 1.3.1.9 | ECP030526011_RS07340 | -
4-methyl-trans-pent-2-enoyl-ACPNAD+ oxidoreductase (A-specific) | 4-methyl-trans-pent-2-enoyl-ACP + H+ + NADH -> 4-methyl-pentanoyl-ACP + NAD+ | cytosol | 1.3.1.9 | ECP030526011_RS07340 | -
4-methyl-pentanoyl-ACPmalonyl-[acyl-carrier-protein] C-acyltransferase (decarboxylating) | 4-methyl-pentanoyl-ACP + H+ + Malonyl-[acyl-carrier protein] -> 6-methyl-3-oxo-heptanoyl-ACP + acyl carrier protein + CO2 | cytosol | 2.3.1.41 | ECP030526011_RS06090 and ECP030526011_RS06070 | -
6-methyl-3-oxo-heptanoyl-ACPNADP+ oxidoreductase | 6-methyl-3-oxo-heptanoyl-ACP + H+ + NADPH <-> 6-methyl-3-hydroxy-heptanoyl-ACP + NADP+ | cytosol | 1.1.1.100 | ECP030526011_RS06080 or ECP030526011_RS22650 | -
6-methyl-trans-hept-2-enoyl-ACPNAD+ oxidoreductase (A-specific) | 6-methyl-trans-hept-2-enoyl-ACP + H+ + NADH -> 6-methyl-heptanoyl-ACP + NAD+ | cytosol | 1.3.1.9 | ECP030526011_RS07340 | -
6-methyl-heptanoyl-ACPmalonyl-[acyl-carrier-protein] C-acyltransferase (decarboxylating) | 6-methyl-heptanoyl-ACP + H+ + Malonyl-[acyl-carrier protein] -> 8-methyl-3-oxo-nonanoyl-ACP + acyl carrier protein + CO2 | cytosol | 2.3.1.41 | ECP030526011_RS06090 and ECP030526011_RS06070 | -
8-methyl-3-oxo-nonanoyl-ACPNADP+ oxidoreductase | 8-methyl-3-oxo-nonanoyl-ACP + H+ + NADPH <-> 8-methyl-3-hydroxy-nonanoyl-ACP + NADP+ | cytosol | 1.1.1.100 | ECP030526011_RS06080 or ECP030526011_RS22650 | -
8-methyl-trans-non-2-enoyl-ACPNAD+ oxidoreductase (A-specific) | 8-methyl-trans-non-2-enoyl-ACP + H+ + NADH -> 8-methyl-nonanoyl-ACP + NAD+ | cytosol | 1.3.1.9 | ECP030526011_RS07340 | -
8-methyl-nonanoyl-ACPmalonyl-[acyl-carrier-protein] C-acyltransferase (decarboxylating) | 8-methyl-nonanoyl-ACP + H+ + Malonyl-[acyl-carrier protein] -> 10-methyl-3-oxo-undecanoyl-ACP + acyl carrier protein + CO2 | cytosol | 2.3.1.41 | ECP030526011_RS06070 and ECP030526011_RS06090 | -
10-methyl-3-oxo-undecanoyl-ACPNADP+ oxidoreductase | 10-methyl-3-oxo-undecanoyl-ACP + H+ + NADPH <-> 10-methyl-3-hydroxy-undecanoyl-ACP + NADP+ | cytosol | 1.1.1.100 | ECP030526011_RS22650 or ECP030526011_RS06080 | -
3-hydroxyacyl-CoA dehydratase (3-hydroxyisobutyryl-CoA) | 2-Methylprop-2-enoyl-CoA + H2O -> (S)-3-Hydroxyisobutyryl-CoA | cytosol | 4.2.1.17 | ECP030526011_RS20635 | -
3-hydroxyacyl-CoA ((R)-3-hydroxybutanoyl-CoA) | (R)-3-hydroxybutanoyl-CoA(4-) <-> crotonoyl-CoA(4-) + H2O | cytosol | 4.2.1.55 | ECP030526011_RS22640 | -
3-hydroxyacyl-CoA dehydratase (3-hydroxybutanoyl-CoA) | (S)-3-hydroxybutanoyl-CoA(4-) <-> crotonoyl-CoA(4-) + H2O | cytosol | 4.2.1.17 | ECP030526011_RS20635 | -
2-Methylprop-2-enoyl-CoA (2-Methylbut-2-enoyl-CoA) | 2-methylcrotonoyl-CoA(4-) + H2O <-> (2S,3S)-3-hydroxy-2-methylbutanoyl-CoA(4-) | cytosol | 4.2.1.17 | ECP030526011_RS20635 | -
3-hydroxyacyl-CoA dehydrogenase (2-Methylacetoacetyl-CoA) | (2S,3S)-3-hydroxy-2-methylbutanoyl-CoA(4-) + NAD+ <-> 2-methylacetoacetyl-CoA(4-) + H+ + NADH | cytosol | 1.1.1.35 | ECP030526011_RS20635 and unknown gene | -
Fatty-Acid- Coenzyme A Ligase (Tetradecanoate) | ATP + CoA + tetradecanoate (n-C14:0) -> AMP + Diphosphate + Tetradecanoyl-CoA (n-C14:0CoA) | cytosol | 6.2.1.3 | ECP030526011_RS09780 | -
C160 Fatty Acid Activation | ATP + CoA + Hexadecanoate (n-C16:0) -> AMP + Palmitoyl-CoA (n-C16:0CoA) + Diphosphate | cytosol | 6.2.1.3 | ECP030526011_RS09780 | -
Fatty-Acid- Coenzyme A Ligase (Hexadecenoate) | ATP + CoA + Hexadecenoate (n-C16:1) <-> AMP + Hexadecenoyl-CoA (n-C16:1CoA) + Diphosphate | cytosol | - | ECP030526011_RS09780 | -
C180 Fatty Acid Activation | ATP + CoA + octadecanoate (n-C18:0) -> AMP + Diphosphate + Stearoyl-CoA (n-C18:0CoA) | cytosol | 6.2.1.3 | ECP030526011_RS09780 | -
C181 Fatty Acid Activation | ATP + CoA + octadecenoate (n-C18:1) -> AMP + Octadecenoyl-CoA (n-C18:1CoA) + Diphosphate | cytosol | 6.2.1.3 | ECP030526011_RS09780 | -
fatty-acid--CoA ligase (ANTEISO15) | ATP + CoA + Fatty acid (Anteiso-C15:0) <-> fa4coa,Anteiso-C15:0 CoA Anteisopentadecanoyl-CoA + AMP + Diphosphate | cytosol | 6.2.1.3 | ECP030526011_RS09780 | -
fatty-acid--CoA ligase (ANTEISO17) | ATP + CoA + Fatty acid (Anteiso-C17:0) <-> fa12coa,Anteiso-C17:0 CoA Anteisoheptadecanoyl-CoA + AMP + Diphosphate | cytosol | 6.2.1.3 | ECP030526011_RS09780 | -
fatty-acid--CoA ligase (ISO14) | ATP + CoA + Fatty acid (Iso-C14:0) <-> AMP + fa1coa,Iso-C14:0 CoA Isotetradecanoyl-CoA + Diphosphate | cytosol | 6.2.1.3 | ECP030526011_RS09780 | -
fatty-acid--CoA ligase (ISO15) | ATP + CoA + Fatty acid (Iso-C15:0) <-> AMP + fa3coa,Iso-C15:0 CoA Isopentadecanoyl-CoA + Diphosphate | cytosol | 6.2.1.3 | ECP030526011_RS09780 | -
fatty-acid--CoA ligase (ISO16) | ATP + CoA + Fatty acid (iso-C16:0) <-> AMP + fa6coa,Iso-C16:0 CoA Isohexadecanoyl-CoA + Diphosphate | cytosol | 6.2.1.3 | ECP030526011_RS09780 | -
fatty-acid--CoA ligase (ISO17) | ATP + CoA + Fatty acid (Iso-C17:0) <-> AMP + fa11coa, Iso-C17:0 CoA Isoheptadecanoyl-CoA + Diphosphate | cytosol | 6.2.1.3 | ECP030526011_RS09780 | -
3-hydroxyacyl-CoA dehydrogenase (acetoacetyl-CoA) | Acetoacetyl-CoA + H+ + NADH <-> (S)-3-hydroxybutanoyl-CoA(4-) + NAD+ | cytosol | 1.1.1.35 | unknown gene and ECP030526011_RS20635 | -
3-hydroxyacyl-CoA dehydrogenase (3-oxohexanoyl-CoA) | 3-Oxohexanoyl-CoA + H+ + NADH <-> (S)-3-Hydroxyhexanoyl-CoA + NAD+ | cytosol | 1.1.1.35 | ECP030526011_RS20635 and unknown gene | -
3-hydroxyacyl-CoA dehydrogenase (3-oxooctanoyl-CoA) | 3-Oxooctanoyl-CoA + H+ + NADH <-> (S)-3-Hydroxyoctanoyl-CoA + NAD+ | cytosol | 1.1.1.35 | ECP030526011_RS20635 and unknown gene | -
3-hydroxyacyl-CoA dehydratase (3-hydroxyoctanoyl-CoA) | (S)-3-Hydroxyoctanoyl-CoA <-> H2O + trans-Oct-2-enoyl-CoA | cytosol | 4.2.1.17 | ECP030526011_RS20635 | -
3-hydroxyacyl-CoA dehydrogenase (3-oxodecanoyl-CoA) | 3-Oxodecanoyl-CoA + H+ + NADH <-> (S)-3-Hydroxydecanoyl-CoA + NAD+ | cytosol | 1.1.1.35 | unknown gene and ECP030526011_RS20635 | -
3-hydroxyacyl-CoA dehydratase (3-hydroxydecanoyl-CoA) | (S)-3-Hydroxydecanoyl-CoA <-> trans-Dec-2-enoyl-CoA + H2O | cytosol | 4.2.1.17 | ECP030526011_RS20635 | -
3-hydroxyacyl-CoA dehydrogenase (3-oxododecanoyl-CoA) | 3-Oxododecanoyl-CoA + H+ + NADH <-> (S)-3-Hydroxydodecanoyl-CoA + NAD+ | cytosol | 1.1.1.35 | unknown gene and ECP030526011_RS20635 | -
3-hydroxyacyl-CoA dehydratase (3-hydroxydodecanoyl-CoA) | (S)-3-Hydroxydodecanoyl-CoA <-> trans-Dodec-2-enoyl-CoA + H2O | cytosol | 4.2.1.17 | ECP030526011_RS20635 | -
3-hydroxyacyl-CoA dehydrogenase (3-oxotetradecanoyl-CoA) | 3-Oxotetradecanoyl-CoA + H+ + NADH <-> (S)-3-Hydroxytetradecanoyl-CoA + NAD+ | cytosol | 1.1.1.35 | ECP030526011_RS20635 and unknown gene | -
3-hydroxyacyl-CoA dehydratase (3-hydroxytetradecanoyl-CoA) | (S)-3-Hydroxytetradecanoyl-CoA <-> H2O + trans-Tetradec-2-enoyl-CoA | cytosol | 4.2.1.17 | ECP030526011_RS20635 | -
3-hydroxyacyl-CoA dehydrogenase (3-oxohexadecanoyl-CoA) | 3-oxopalmitoyl-CoA(4-) + H+ + NADH <-> (S)-3-Hydroxyhexadecanoyl-CoA + NAD+ | cytosol | 1.1.1.35 | unknown gene and ECP030526011_RS20635 | -
3-hydroxyacyl-CoA dehydratase (3-hydroxyhexadecanoyl-CoA) | (S)-3-Hydroxyhexadecanoyl-CoA <-> H2O + trans-Hexadec-2-enoyl-CoA | cytosol | 4.2.1.17 | ECP030526011_RS20635 | -
3-hydroxyadipyl-CoA dehydrogenase (NADH) | (3S)-3-Hydroxyadipyl-CoA + NAD+ -> H+ + NADH + 3-Oxoadipyl-CoA | cytosol | 1.1.1.35 | ECP030526011_RS20635 and unknown gene | -
beta-ketoacyl-ACP synthase | Acetyl-ACP + H+ + Malonyl-[acyl-carrier protein] -> acyl carrier protein + Acetoacetyl-ACP + CO2 | cytosol | 2.3.1.41 | (ECP030526011_RS06090 and ECP030526011_RS06070) or ECP030526011_RS12695 | -
3-oxoacyl-[acyl-carrier-protein] reductase (n-C4:0) | Acetoacetyl-ACP + H+ + NADPH <-> (3R)-3-Hydroxyacyl-[acyl-carrier protein] + NADP+ | cytosol | 1.1.1.100 | ECP030526011_RS06080 or ECP030526011_RS22650 | -
3-hydroxyacyl-[acyl-carrier-protein] dehydratase (n-C4:0) | (3R)-3-Hydroxyacyl-[acyl-carrier protein] -> But-2-enoyl-[acyl-carrier protein] + H2O | cytosol | 4.2.1.59 | - | -
enoyl-[acyl-carrier-protein] reductase (NADH) (n-C4:0) | But-2-enoyl-[acyl-carrier protein] + H+ + NADH -> Butyryl-ACP (n-C4:0ACP) + NAD+ | cytosol | 1.3.1.9 | ECP030526011_RS07340 | -
3-oxoacyl-[acyl-carrier-protein] synthase (n-C6:0) | Butyryl-ACP (n-C4:0ACP) + H+ + Malonyl-[acyl-carrier protein] -> 3-Oxohexanoyl-[acyl-carrier protein] + acyl carrier protein + CO2 | cytosol | 2.3.1.41 | (ECP030526011_RS06090 and ECP030526011_RS06070) or ECP030526011_RS12695 | -
3-oxoacyl-[acyl-carrier-protein] reductase (n-C6:0) | 3-Oxohexanoyl-[acyl-carrier protein] + H+ + NADPH <-> (R)-3-Hydroxyhexanoyl-[acyl-carrier protein] + NADP+ | cytosol | 1.1.1.100 | ECP030526011_RS22650 or ECP030526011_RS06080 | -
3-hydroxyacyl-[acyl-carrier-protein] dehydratase (n-C6:0) | (R)-3-Hydroxyhexanoyl-[acyl-carrier protein] -> H2O + trans-Hex-2-enoyl-[acyl-carrier protein] | cytosol | 4.2.1.59 | - | -
enoyl-[acyl-carrier-protein] reductase (NADH) (n-C6:0) | H+ + NADH + trans-Hex-2-enoyl-[acyl-carrier protein] -> Hexanoyl-ACP (n-C6:0ACP) + NAD+ | cytosol | 1.3.1.9 | ECP030526011_RS07340 | -
3-oxoacyl-[acyl-carrier-protein] synthase (n-C8:0) | H+ + Hexanoyl-ACP (n-C6:0ACP) + Malonyl-[acyl-carrier protein] -> 3-Oxooctanoyl-[acyl-carrier protein] + acyl carrier protein + CO2 | cytosol | 2.3.1.41 | (ECP030526011_RS06070 and ECP030526011_RS06090) or ECP030526011_RS12695 | -
3-oxoacyl-[acyl-carrier-protein] reductase (n-C8:0) | 3-Oxooctanoyl-[acyl-carrier protein] + H+ + NADPH <-> (R)-3-Hydroxyoctanoyl-[acyl-carrier protein] + NADP+ | cytosol | 1.1.1.100 | ECP030526011_RS06080 or ECP030526011_RS22650 | -
3-hydroxyacyl-[acyl-carrier-protein] dehydratase (n-C8:0) | (R)-3-Hydroxyoctanoyl-[acyl-carrier protein] -> H2O + trans-Oct-2-enoyl-[acyl-carrier protein] | cytosol | 4.2.1.59 | - | -
enoyl-[acyl-carrier-protein] reductase (NADH) (n-C8:0) | H+ + NADH + trans-Oct-2-enoyl-[acyl-carrier protein] -> NAD+ + Octanoyl-ACP (n-C8:0ACP) | cytosol | 1.3.1.9 | ECP030526011_RS07340 | -
3-oxoacyl-[acyl-carrier-protein] synthase (n-C10:0) | H+ + Malonyl-[acyl-carrier protein] + Octanoyl-ACP (n-C8:0ACP) -> 3-Oxodecanoyl-[acyl-carrier protein] + acyl carrier protein + CO2 | cytosol | 2.3.1.41 | (ECP030526011_RS06090 and ECP030526011_RS06070) or ECP030526011_RS12695 | -
3-oxoacyl-[acyl-carrier-protein] reductase (n-C10:0) | 3-Oxodecanoyl-[acyl-carrier protein] + H+ + NADPH <-> (R)-3-Hydroxydecanoyl-[acyl-carrier protein] + NADP+ | cytosol | 1.1.1.100 | ECP030526011_RS22650 or ECP030526011_RS06080 | -
3-hydroxyacyl-[acyl-carrier-protein] dehydratase (n-C10:0) | (R)-3-Hydroxydecanoyl-[acyl-carrier protein] -> H2O + trans-Dec-2-enoyl-[acyl-carrier protein] | cytosol | 4.2.1.59 | - | -
enoyl-[acyl-carrier-protein] reductase (NADH) (n-C10:0) | H+ + NADH + trans-Dec-2-enoyl-[acyl-carrier protein] -> Decanoyl-ACP (n-C10:0ACP) + NAD+ | cytosol | 1.3.1.9 | ECP030526011_RS07340 | -
3-oxoacyl-[acyl-carrier-protein] synthase (n-C12:0) | Decanoyl-ACP (n-C10:0ACP) + H+ + Malonyl-[acyl-carrier protein] -> 3-Oxododecanoyl-[acyl-carrier protein] + acyl carrier protein + CO2 | cytosol | 2.3.1.41 | (ECP030526011_RS06090 and ECP030526011_RS06070) or ECP030526011_RS12695 | -
3-oxoacyl-[acyl-carrier-protein] reductase (n-C12:0) | 3-Oxododecanoyl-[acyl-carrier protein] + H+ + NADPH <-> (R)-3-Hydroxydodecanoyl-[acyl-carrier protein] + NADP+ | cytosol | 1.1.1.100 | ECP030526011_RS06080 or ECP030526011_RS22650 | -
3-hydroxyacyl-[acyl-carrier-protein] dehydratase (n-C12:0) | (R)-3-Hydroxydodecanoyl-[acyl-carrier protein] -> H2O + trans-Dodec-2-enoyl-[acyl-carrier protein] | cytosol | 4.2.1.59 | - | -
enoyl-[acyl-carrier-protein] reductase (NADH) (n-C12:0) | H+ + NADH + trans-Dodec-2-enoyl-[acyl-carrier protein] -> Dodecanoyl-ACP (n-C12:0ACP) + NAD+ | cytosol | 1.3.1.9 | ECP030526011_RS07340 | -
3-oxoacyl-[acyl-carrier-protein] synthase (n-C14:0) | Dodecanoyl-ACP (n-C12:0ACP) + H+ + Malonyl-[acyl-carrier protein] -> 3-Oxotetradecanoyl-[acyl-carrier protein] + acyl carrier protein + CO2 | cytosol | 2.3.1.41 | (ECP030526011_RS06090 and ECP030526011_RS06070) or ECP030526011_RS12695 | -
3-oxoacyl-[acyl-carrier-protein] reductase (n-C14:0) | 3-Oxotetradecanoyl-[acyl-carrier protein] + H+ + NADPH <-> (R)-3-Hydroxytetradecanoyl-[acyl-carrier protein] + NADP+ | cytosol | 1.1.1.100 | ECP030526011_RS22650 or ECP030526011_RS06080 | -
3-hydroxyacyl-[acyl-carrier-protein] dehydratase (n-C14:0) | (R)-3-Hydroxytetradecanoyl-[acyl-carrier protein] -> H2O + trans-Tetradec-2-enoyl-[acyl-carrier protein] | cytosol | 4.2.1.59 | - | -
enoyl-[acyl-carrier-protein] reductase (NADH) (n-C14:0) | H+ + NADH + trans-Tetradec-2-enoyl-[acyl-carrier protein] -> Myristoyl-ACP (n-C14:0ACP) + NAD+ | cytosol | 1.3.1.9 | ECP030526011_RS07340 | -
3-oxoacyl-[acyl-carrier-protein] synthase (n-C16:0) | H+ + Malonyl-[acyl-carrier protein] + Myristoyl-ACP (n-C14:0ACP) -> 3-Oxohexadecanoyl-[acyl-carrier protein] + acyl carrier protein + CO2 | cytosol | 2.3.1.41 | (ECP030526011_RS06090 and ECP030526011_RS06070) or ECP030526011_RS12695 | -
3-oxoacyl-[acyl-carrier-protein] reductase (n-C16:0) | 3-Oxohexadecanoyl-[acyl-carrier protein] + H+ + NADPH <-> R-3-hydroxypalmitoyl-[acyl-carrier protein] + NADP+ | cytosol | 1.1.1.100 | ECP030526011_RS22650 or ECP030526011_RS06080 | -
3-hydroxyacyl-[acyl-carrier-protein] dehydratase (n-C16:0) | R-3-hydroxypalmitoyl-[acyl-carrier protein] -> H2O + trans-Hexadec-2-enoyl-[acyl-carrier protein] | cytosol | 4.2.1.59 | - | -
enoyl-[acyl-carrier-protein] reductase (NADH) (n-C16:0) | H+ + NADH + trans-Hexadec-2-enoyl-[acyl-carrier protein] -> NAD+ + Palmitoyl-ACP (n-C16:0ACP) | cytosol | 1.3.1.9 | ECP030526011_RS07340 | -
3-oxoacyl-[acyl-carrier-protein] synthase (n-C18:0) | H+ + Malonyl-[acyl-carrier protein] + Palmitoyl-ACP (n-C16:0ACP) -> 3-Oxooctadecanoyl-[acyl-carrier protein] + acyl carrier protein + CO2 | cytosol | 2.3.1.41 | ECP030526011_RS06090 and ECP030526011_RS06070 | -
3-oxoacyl-[acyl-carrier-protein] reductase (n-C18:0) | 3-Oxooctadecanoyl-[acyl-carrier protein] + H+ + NADPH <-> (R)-3-Hydroxyoctadecanoyl-[acyl-carrier protein] + NADP+ | cytosol | 1.1.1.100 | ECP030526011_RS22650 or ECP030526011_RS06080 | -
3-hydroxyacyl-[acyl-carrier-protein] dehydratase (n-C18:0) | (R)-3-Hydroxyoctadecanoyl-[acyl-carrier protein] -> H2O + trans-octadec-2-enoyl-[acyl-carrier protein] | cytosol | 4.2.1.59 | - | -
enoyl-[acyl-carrier-protein] reductase (NADH) (n-C18:0) | H+ + NADH + trans-octadec-2-enoyl-[acyl-carrier protein] -> NAD+ + Octadecanoyl-ACP (n-C18:0ACP) | cytosol | 1.3.1.9 | ECP030526011_RS07340 | -

Subsystem: Fatty acid synthesis